Fatty acid biosynthesis - Listeria monocytogenes M7 (serotype 4a)
KEGG pathway lmq00061
Organism: Listeria monocytogenes M7 (serotype 4a) (Prokaryotes > Bacteria > Bacilli > Listeria)
The steps and any description are KEGG's general ones. This genome's genes are matched to them by orthology.
Class: Metabolism > Lipid metabolism

## Fatty acid biosynthesis, elongation (module M00083, complete in this genome)
(1) Acetyl-[acyl-carrier protein] + Malonyl-[acyl-carrier protein] => Acetoacetyl-[acp]. Acetyl-[acyl-carrier protein] + Malonyl-[acyl-carrier protein] <=> Acetoacetyl-[acp] + CO2 + Acyl-carrier protein (R04355, EC 2.3.1.179). Catalysed by 3-oxoacyl-[acyl-carrier-protein] synthase II: fabF (LMM7_2303).
(2) Acetoacetyl-[acp] <=> (3R)-3-Hydroxybutanoyl-[acyl-carrier protein]. (3R)-3-Hydroxybutanoyl-[acyl-carrier protein] + NADP+ <=> Acetoacetyl-[acp] + NADPH + H+ (R04533, EC 1.1.1.100). Catalysed by 3-oxoacyl-[acyl-carrier protein] reductase: fabG (LMM7_1900), fabG (LMM7_1480), fabG (LMM7_2936).
(3) (3R)-3-Hydroxybutanoyl-[acyl-carrier protein] <=> But-2-enoyl-[acyl-carrier protein]. (3R)-3-Hydroxybutanoyl-[acyl-carrier protein] <=> But-2-enoyl-[acyl-carrier protein] + H2O (R04428, EC 4.2.1.59). Catalysed by 3-hydroxyacyl-[acyl-carrier-protein] dehydratase: fabZ (LMM7_2566).
(4) But-2-enoyl-[acyl-carrier protein] <=> Butyryl-[acp]. Butyryl-[acp] + NAD+ <=> But-2-enoyl-[acyl-carrier protein] + NADH + H+ (R04429, EC 1.3.1.9). Catalysed by enoyl-[acyl-carrier protein] reductase I: fabI (LMM7_1006); enoyl-[acyl-carrier protein] reductase II: fabK (LMM7_0846). Alternatively: Butyryl-[acp] + NADP+ <=> But-2-enoyl-[acyl-carrier protein] + NADPH + H+ (R04430, EC 1.3.1.10, 1.3.1.104). Catalysed by enoyl-[acyl-carrier protein] reductase I: fabI; enoyl-[acyl-carrier protein] reductase III: fabL (LMM7_1777).
(5) Butyryl-[acp] + Malonyl-[acyl-carrier protein] => 3-Oxohexanoyl-[acp]. Butyryl-[acp] + Malonyl-[acyl-carrier protein] <=> 3-Oxohexanoyl-[acp] + CO2 + Acyl-carrier protein (R04952, EC 2.3.1.179). Catalysed by 3-oxoacyl-[acyl-carrier-protein] synthase II: fabF.
(6) 3-Oxohexanoyl-[acp] <=> (3R)-3-Hydroxyhexanoyl-[acyl-carrier protein]. (3R)-3-Hydroxyhexanoyl-[acyl-carrier protein] + NADP+ <=> 3-Oxohexanoyl-[acp] + NADPH + H+ (R04953, EC 1.1.1.100). Catalysed by 3-oxoacyl-[acyl-carrier protein] reductase: fabG.
(7) (3R)-3-Hydroxyhexanoyl-[acyl-carrier protein] <=> trans-Hex-2-enoyl-[acp]. (3R)-3-Hydroxyhexanoyl-[acyl-carrier protein] <=> trans-Hex-2-enoyl-[acp] + H2O (R04954, EC 4.2.1.59). Catalysed by 3-hydroxyacyl-[acyl-carrier-protein] dehydratase: fabZ.
(8) trans-Hex-2-enoyl-[acp] <=> Hexanoyl-[acp]. Hexanoyl-[acp] + NAD+ <=> trans-Hex-2-enoyl-[acp] + NADH + H+ (R04955, EC 1.3.1.9). Catalysed by enoyl-[acyl-carrier protein] reductase I: fabI; enoyl-[acyl-carrier protein] reductase II: fabK. Alternatively: Hexanoyl-[acp] + NADP+ <=> trans-Hex-2-enoyl-[acp] + NADPH + H+ (R04956, EC 1.3.1.10, 1.3.1.104). Catalysed by enoyl-[acyl-carrier protein] reductase I: fabI; enoyl-[acyl-carrier protein] reductase III: fabL.
(9) Hexanoyl-[acp] + Malonyl-[acyl-carrier protein] => 3-Oxooctanoyl-[acp]. Hexanoyl-[acp] + Malonyl-[acyl-carrier protein] <=> 3-Oxooctanoyl-[acp] + CO2 + Acyl-carrier protein (R04957, EC 2.3.1.179). Catalysed by 3-oxoacyl-[acyl-carrier-protein] synthase II: fabF.
(10) 3-Oxooctanoyl-[acp] <=> (3R)-3-Hydroxyoctanoyl-[acyl-carrier protein]. (3R)-3-Hydroxyoctanoyl-[acyl-carrier protein] + NADP+ <=> 3-Oxooctanoyl-[acp] + NADPH + H+ (R04536, EC 1.1.1.100). Catalysed by 3-oxoacyl-[acyl-carrier protein] reductase: fabG.
(11) (3R)-3-Hydroxyoctanoyl-[acyl-carrier protein] <=> trans-Oct-2-enoyl-[acp]. (3R)-3-Hydroxyoctanoyl-[acyl-carrier protein] <=> trans-Oct-2-enoyl-[acp] + H2O (R04537, EC 4.2.1.59). Catalysed by 3-hydroxyacyl-[acyl-carrier-protein] dehydratase: fabZ.
(12) trans-Oct-2-enoyl-[acp] <=> Octanoyl-[acp]. Octanoyl-[acp] + NAD+ <=> trans-Oct-2-enoyl-[acp] + NADH + H+ (R04958, EC 1.3.1.9). Catalysed by enoyl-[acyl-carrier protein] reductase I: fabI; enoyl-[acyl-carrier protein] reductase II: fabK. Alternatively: Octanoyl-[acp] + NADP+ <=> trans-Oct-2-enoyl-[acp] + NADPH + H+ (R04959, EC 1.3.1.10, 1.3.1.104). Catalysed by enoyl-[acyl-carrier protein] reductase I: fabI; enoyl-[acyl-carrier protein] reductase III: fabL.
(13) Octanoyl-[acp] + Malonyl-[acyl-carrier protein] => 3-Oxodecanoyl-[acp]. Octanoyl-[acp] + Malonyl-[acyl-carrier protein] <=> 3-Oxodecanoyl-[acp] + CO2 + Acyl-carrier protein (R04960, EC 2.3.1.179). Catalysed by 3-oxoacyl-[acyl-carrier-protein] synthase II: fabF.
(14) 3-Oxodecanoyl-[acp] <=> (3R)-3-Hydroxydecanoyl-[acyl-carrier protein]. (3R)-3-Hydroxydecanoyl-[acyl-carrier protein] + NADP+ <=> 3-Oxodecanoyl-[acp] + NADPH (R04534, EC 1.1.1.100). Catalysed by 3-oxoacyl-[acyl-carrier protein] reductase: fabG.
(15) (3R)-3-Hydroxydecanoyl-[acyl-carrier protein] <=> trans-Dec-2-enoyl-[acp]. (3R)-3-Hydroxydecanoyl-[acyl-carrier protein] <=> trans-Dec-2-enoyl-[acp] + H2O (R04535, EC 4.2.1.59). Catalysed by 3-hydroxyacyl-[acyl-carrier-protein] dehydratase: fabZ.
(16) trans-Dec-2-enoyl-[acp] <=> Decanoyl-[acp]. Decanoyl-[acp] + NAD+ <=> trans-Dec-2-enoyl-[acp] + NADH + H+ (R04961, EC 1.3.1.9). Catalysed by enoyl-[acyl-carrier protein] reductase I: fabI; enoyl-[acyl-carrier protein] reductase II: fabK. Alternatively: Decanoyl-[acp] + NADP+ <=> trans-Dec-2-enoyl-[acp] + NADPH + H+ (R04962, EC 1.3.1.10, 1.3.1.104). Catalysed by enoyl-[acyl-carrier protein] reductase I: fabI; enoyl-[acyl-carrier protein] reductase III: fabL.
(17) Decanoyl-[acp] + Malonyl-[acyl-carrier protein] => 3-Oxododecanoyl-[acp]. Decanoyl-[acp] + Malonyl-[acyl-carrier protein] <=> 3-Oxododecanoyl-[acp] + CO2 + Acyl-carrier protein (R04963, EC 2.3.1.179). Catalysed by 3-oxoacyl-[acyl-carrier-protein] synthase II: fabF.
(18) 3-Oxododecanoyl-[acp] <=> (3R)-3-Hydroxydodecanoyl-[acyl-carrier protein]. (3R)-3-Hydroxydodecanoyl-[acyl-carrier protein] + NADP+ <=> 3-Oxododecanoyl-[acp] + NADPH + H+ (R04964, EC 1.1.1.100). Catalysed by 3-oxoacyl-[acyl-carrier protein] reductase: fabG.
(19) (3R)-3-Hydroxydodecanoyl-[acyl-carrier protein] <=> trans-Dodec-2-enoyl-[acp]. (3R)-3-Hydroxydodecanoyl-[acyl-carrier protein] <=> trans-Dodec-2-enoyl-[acp] + H2O (R04965, EC 4.2.1.59). Catalysed by 3-hydroxyacyl-[acyl-carrier-protein] dehydratase: fabZ.
(20) trans-Dodec-2-enoyl-[acp] <=> Dodecanoyl-[acyl-carrier protein]. Dodecanoyl-[acyl-carrier protein] + NAD+ <=> trans-Dodec-2-enoyl-[acp] + NADH + H+ (R04724, EC 1.3.1.9). Catalysed by enoyl-[acyl-carrier protein] reductase I: fabI; enoyl-[acyl-carrier protein] reductase II: fabK. Alternatively: Dodecanoyl-[acyl-carrier protein] + NADP+ <=> trans-Dodec-2-enoyl-[acp] + NADPH + H+ (R04725, EC 1.3.1.10, 1.3.1.104). Catalysed by enoyl-[acyl-carrier protein] reductase I: fabI; enoyl-[acyl-carrier protein] reductase III: fabL.
(21) Dodecanoyl-[acyl-carrier protein] + Malonyl-[acyl-carrier protein] => 3-Oxotetradecanoyl-[acp]. Dodecanoyl-[acyl-carrier protein] + Malonyl-[acyl-carrier protein] <=> 3-Oxotetradecanoyl-[acp] + CO2 + Acyl-carrier protein (R04726, EC 2.3.1.179). Catalysed by 3-oxoacyl-[acyl-carrier-protein] synthase II: fabF.
(22) 3-Oxotetradecanoyl-[acp] <=> (3R)-3-Hydroxytetradecanoyl-[acyl-carrier protein]. (3R)-3-Hydroxytetradecanoyl-[acyl-carrier protein] + NADP+ <=> 3-Oxotetradecanoyl-[acp] + NADPH + H+ (R04566, EC 1.1.1.100). Catalysed by 3-oxoacyl-[acyl-carrier protein] reductase: fabG.
(23) (3R)-3-Hydroxytetradecanoyl-[acyl-carrier protein] <=> trans-Tetradec-2-enoyl-[acp]. (3R)-3-Hydroxytetradecanoyl-[acyl-carrier protein] <=> trans-Tetradec-2-enoyl-[acp] + H2O (R04568, EC 4.2.1.59). Catalysed by 3-hydroxyacyl-[acyl-carrier-protein] dehydratase: fabZ.
(24) trans-Tetradec-2-enoyl-[acp] <=> Tetradecanoyl-[acp]. Tetradecanoyl-[acp] + NAD+ <=> trans-Tetradec-2-enoyl-[acp] + NADH + H+ (R04966, EC 1.3.1.9). Catalysed by enoyl-[acyl-carrier protein] reductase I: fabI; enoyl-[acyl-carrier protein] reductase II: fabK. Alternatively: Tetradecanoyl-[acp] + NADP+ <=> trans-Tetradec-2-enoyl-[acp] + NADPH + H+ (R04967, EC 1.3.1.10, 1.3.1.104). Catalysed by enoyl-[acyl-carrier protein] reductase I: fabI; enoyl-[acyl-carrier protein] reductase III: fabL.
(25) Tetradecanoyl-[acp] + Malonyl-[acyl-carrier protein] => 3-Oxohexadecanoyl-[acp]. Tetradecanoyl-[acp] + Malonyl-[acyl-carrier protein] <=> 3-Oxohexadecanoyl-[acp] + CO2 + Acyl-carrier protein (R04968, EC 2.3.1.179). Catalysed by 3-oxoacyl-[acyl-carrier-protein] synthase II: fabF.
(26) 3-Oxohexadecanoyl-[acp] <=> (3R)-3-Hydroxypalmitoyl-[acyl-carrier protein]. (3R)-3-Hydroxypalmitoyl-[acyl-carrier protein] + NADP+ <=> 3-Oxohexadecanoyl-[acp] + NADPH + H+ (R04543, EC 1.1.1.100). Catalysed by 3-oxoacyl-[acyl-carrier protein] reductase: fabG.
(27) (3R)-3-Hydroxypalmitoyl-[acyl-carrier protein] <=> trans-Hexadec-2-enoyl-[acp]. (3R)-3-Hydroxypalmitoyl-[acyl-carrier protein] <=> trans-Hexadec-2-enoyl-[acp] + H2O (R04544, EC 4.2.1.59). Catalysed by 3-hydroxyacyl-[acyl-carrier-protein] dehydratase: fabZ.
(28) trans-Hexadec-2-enoyl-[acp] <=> Hexadecanoyl-[acp]. Hexadecanoyl-[acp] + NAD+ <=> trans-Hexadec-2-enoyl-[acp] + NADH + H+ (R04969, EC 1.3.1.9). Catalysed by enoyl-[acyl-carrier protein] reductase I: fabI; enoyl-[acyl-carrier protein] reductase II: fabK. Alternatively: Hexadecanoyl-[acp] + NADP+ <=> trans-Hexadec-2-enoyl-[acp] + NADPH + H+ (R04970, EC 1.3.1.10, 1.3.1.104). Catalysed by enoyl-[acyl-carrier protein] reductase I: fabI; enoyl-[acyl-carrier protein] reductase III: fabL.

## Fatty acid biosynthesis, initiation (module M00082, complete in this genome)
(1) Acetyl-CoA <=> Malonyl-CoA. ATP + Acetyl-CoA + HCO3- <=> ADP + Orthophosphate + Malonyl-CoA (R00742, EC 6.4.1.2). Catalysed by acetyl-CoA carboxylase, biotin carboxylase subunit: accC (LMM7_1442); acetyl-CoA carboxylase carboxyl transferase subunit alpha: accA (LMM7_1659); acetyl-CoA carboxylase carboxyl transferase subunit beta: accD (LMM7_1660); acetyl-CoA carboxylase biotin carboxyl carrier protein: accB (LMM7_1441).
(2) Malonyl-CoA => Malonyl-[acyl-carrier protein]. Malonyl-CoA + Acyl-carrier protein <=> CoA + Malonyl-[acyl-carrier protein] (R01626, EC 2.3.1.39). Catalysed by [acyl-carrier-protein] S-malonyltransferase: fabD (LMM7_1901).
(3) From the substrate of step 1: Acetyl-CoA => Acetyl-[acyl-carrier protein]. Reaction R01624. No gene is listed for this step.
(4) Acetyl-[acyl-carrier protein] + Malonyl-[acyl-carrier protein] => Acetoacetyl-[acp]. Reaction R04355 (fabF), as in step 1 of module M00083.
  Alternative to steps 3-4: Acetyl-CoA + Malonyl-[acyl-carrier protein] => Acetoacetyl-[acp]. Acetyl-CoA + Malonyl-[acyl-carrier protein] <=> Acetoacetyl-[acp] + CoA + CO2 (R10707, EC 2.3.1.180). Catalysed by 3-oxoacyl-[acyl-carrier-protein] synthase III: fabH (LMM7_2304).

## Further reactions
  Acyl-[acyl-carrier protein] + Malonyl-[acyl-carrier protein] => 3-Oxoacyl-[acyl-carrier protein]. Acyl-[acyl-carrier protein] + Malonyl-[acyl-carrier protein] <=> 3-Oxoacyl-[acyl-carrier protein] + CO2 + Acyl-carrier protein (R02768, EC 2.3.1.179). Catalysed by 3-oxoacyl-[acyl-carrier-protein] synthase II: fabF.
  3-Oxoacyl-[acyl-carrier protein] <=> (3R)-3-Hydroxyacyl-[acyl-carrier protein]. (3R)-3-Hydroxyacyl-[acyl-carrier protein] + NADP+ <=> 3-Oxoacyl-[acyl-carrier protein] + NADPH + H+ (R02767, EC 1.1.1.100). Catalysed by 3-oxoacyl-[acyl-carrier protein] reductase: fabG.
  (3R)-3-Hydroxyacyl-[acyl-carrier protein] <=> trans-2,3-Dehydroacyl-[acyl-carrier protein]. (3R)-3-Hydroxyacyl-[acyl-carrier protein] <=> trans-2,3-Dehydroacyl-[acyl-carrier protein] + H2O (R10208, EC 4.2.1.59). Catalysed by 3-hydroxyacyl-[acyl-carrier-protein] dehydratase: fabZ.
  trans-2,3-Dehydroacyl-[acyl-carrier protein] <=> Acyl-[acyl-carrier protein]. Acyl-[acyl-carrier protein] + NAD+ <=> trans-2,3-Dehydroacyl-[acyl-carrier protein] + NADH + H+ (R01403, EC 1.3.1.9). Catalysed by enoyl-[acyl-carrier protein] reductase I: fabI; enoyl-[acyl-carrier protein] reductase II: fabK.
  trans-2,3-Dehydroacyl-[acyl-carrier protein] <=> Acyl-[acyl-carrier protein]. Acyl-[acyl-carrier protein] + NADP+ <=> trans-2,3-Dehydroacyl-[acyl-carrier protein] + NADPH + H+ (R01404, EC 1.3.1.10, 1.3.1.104). Catalysed by enoyl-[acyl-carrier protein] reductase I: fabI; enoyl-[acyl-carrier protein] reductase III: fabL.
  Hexadecanoyl-[acp] + Malonyl-[acyl-carrier protein] => 3-Oxostearoyl-[acp]. Hexadecanoyl-[acp] + Malonyl-[acyl-carrier protein] <=> 3-Oxostearoyl-[acp] + Acyl-carrier protein + CO2 (R07762, EC 2.3.1.179). Catalysed by 3-oxoacyl-[acyl-carrier-protein] synthase II: fabF.
  3-Oxostearoyl-[acp] <=> (3R)-3-Hydroxyoctadecanoyl-[acyl-carrier protein]. 3-Oxostearoyl-[acp] + NADPH + H+ <=> (3R)-3-Hydroxyoctadecanoyl-[acyl-carrier protein] + NADP+ (R07763, EC 1.1.1.100). Catalysed by 3-oxoacyl-[acyl-carrier protein] reductase: fabG.
  (3R)-3-Hydroxyoctadecanoyl-[acyl-carrier protein] <=> (2E)-Octadecenoyl-[acp]. (3R)-3-Hydroxyoctadecanoyl-[acyl-carrier protein] <=> (2E)-Octadecenoyl-[acp] + H2O (R07764, EC 2.3.1.-, 4.2.1.-). Catalysed by 3-hydroxyacyl-[acyl-carrier-protein] dehydratase: fabZ.
  (2E)-Octadecenoyl-[acp] <=> Octadecanoyl-[acyl-carrier protein]. (2E)-Octadecenoyl-[acp] + NADH + H+ <=> Octadecanoyl-[acyl-carrier protein] + NAD+ (R07765, EC 1.3.1.9). Catalysed by enoyl-[acyl-carrier protein] reductase I: fabI; enoyl-[acyl-carrier protein] reductase II: fabK.

## Other genes on the map
  acpP (LMM7_1899): acyl carrier protein [K02078]

## Modules complete in this genome
  Fatty acid biosynthesis, initiation (M00082)
  Fatty acid biosynthesis, elongation (M00083)
